Lysine biosynthesis - Pseudomonas chlororaphis subsp. piscium
KEGG pathway pchp00300
Organism: Pseudomonas chlororaphis subsp. piscium (Prokaryotes > Bacteria > other Gammaproteobacteria > Pseudomonas)
Genes are placed on KEGG's reference pathway by orthology. The organism may not use every step.
Only part of this genome's gene assignments is listed here.
Class: Metabolism > Amino acid metabolism

Lysine biosynthesis, succinyl-DAP pathway, aspartate => lysine (module M00016, complete in this genome):
1) L-Aspartate => 4-Phospho-L-aspartate. ATP + L-Aspartate <=> ADP + 4-Phospho-L-aspartate (R00480, EC 2.7.2.4). Catalysed by aspartate kinase: C4K32_4684.
2) 4-Phospho-L-aspartate => L-Aspartate 4-semialdehyde. L-Aspartate 4-semialdehyde + Orthophosphate + NADP+ <=> 4-Phospho-L-aspartate + NADPH + H+ (R02291, EC 1.2.1.11). Catalysed by aspartate-semialdehyde dehydrogenase: C4K32_2105.
3) L-Aspartate 4-semialdehyde => (2S,4S)-4-Hydroxy-2,3,4,5-tetrahydrodipicolinate. L-Aspartate 4-semialdehyde + Pyruvate <=> (2S,4S)-4-Hydroxy-2,3,4,5-tetrahydrodipicolinate + H2O (R10147, EC 4.3.3.7). Catalysed by 4-hydroxy-tetrahydrodipicolinate synthase: C4K32_1464, C4K32_1529.
4) (2S,4S)-4-Hydroxy-2,3,4,5-tetrahydrodipicolinate => 2,3,4,5-Tetrahydrodipicolinate. 2,3,4,5-Tetrahydrodipicolinate + NAD+ + H2O <=> (2S,4S)-4-Hydroxy-2,3,4,5-tetrahydrodipicolinate + NADH + H+ (R04198, EC 1.17.1.8). Catalysed by 4-hydroxy-tetrahydrodipicolinate reductase: C4K32_0875. Alternatively: 2,3,4,5-Tetrahydrodipicolinate + NADP+ + H2O <=> (2S,4S)-4-Hydroxy-2,3,4,5-tetrahydrodipicolinate + NADPH + H+ (R04199, EC 1.17.1.8). Catalysed by 4-hydroxy-tetrahydrodipicolinate reductase: C4K32_0875.
5) 2,3,4,5-Tetrahydrodipicolinate => N-Succinyl-2-L-amino-6-oxoheptanedioate. Succinyl-CoA + 2,3,4,5-Tetrahydrodipicolinate + H2O <=> CoA + N-Succinyl-2-L-amino-6-oxoheptanedioate (R04365, EC 2.3.1.117). Catalysed by 2,3,4,5-tetrahydropyridine-2,6-dicarboxylate N-succinyltransferase: C4K32_1240.
6) N-Succinyl-2-L-amino-6-oxoheptanedioate <=> N-Succinyl-LL-2,6-diaminoheptanedioate. N-Succinyl-LL-2,6-diaminoheptanedioate + 2-Oxoglutarate <=> N-Succinyl-2-L-amino-6-oxoheptanedioate + L-Glutamate (R04475, EC 2.6.1.17). Catalysed by N-succinyldiaminopimelate aminotransferase: C4K32_1243.
7) N-Succinyl-LL-2,6-diaminoheptanedioate => LL-2,6-Diaminoheptanedioate. N-Succinyl-LL-2,6-diaminoheptanedioate + H2O <=> Succinate + LL-2,6-Diaminoheptanedioate (R02734, EC 3.5.1.18). Catalysed by succinyl-diaminopimelate desuccinylase: C4K32_1235.
8) LL-2,6-Diaminoheptanedioate <=> meso-2,6-Diaminoheptanedioate. Reaction R02735.
9) meso-2,6-Diaminoheptanedioate => L-Lysine. meso-2,6-Diaminoheptanedioate <=> L-Lysine + CO2 (R00451, EC 4.1.1.20). Catalysed by diaminopimelate decarboxylase: C4K32_6083.

Further reactions:
- 2-Oxoadipate <=> L-2-Aminoadipate. L-2-Aminoadipate + 2-Oxoglutarate <=> 2-Oxoadipate + L-Glutamate (R01939, EC 2.6.1.39). Catalysed by 2-aminoadipate transaminase: C4K32_4540.
- meso-2,6-Diaminoheptanedioate => UDP-N-acetylmuramoyl-L-alanyl-gamma-D-glutamyl-meso-2,6-diaminopimelate. ATP + UDP-N-acetylmuramoyl-L-alanyl-D-glutamate + meso-2,6-Diaminoheptanedioate <=> ADP + Orthophosphate + UDP-N-acetylmuramoyl-L-alanyl-gamma-D-glutamyl-meso-2,6-diaminopimelate (R02788, EC 6.3.2.13). Catalysed by UDP-N-acetylmuramoyl-L-alanyl-D-glutamate--2,6-diaminopimelate ligase: C4K32_5155.
- UDP-N-acetylmuramoyl-L-alanyl-gamma-D-glutamyl-meso-2,6-diaminopimelate => UDP-N-acetylmuramoyl-L-alanyl-D-glutamyl-6-carboxy-L-lysyl-D-alanyl-D-alanine. ATP + UDP-N-acetylmuramoyl-L-alanyl-gamma-D-glutamyl-meso-2,6-diaminopimelate + D-Alanyl-D-alanine <=> ADP + Orthophosphate + UDP-N-acetylmuramoyl-L-alanyl-D-glutamyl-6-carboxy-L-lysyl-D-alanyl-D-alanine (R04617, EC 6.3.2.10). Catalysed by UDP-N-acetylmuramoyl-tripeptide--D-alanyl-D-alanine ligase: C4K32_5154.
- L-Homoserine <=> L-Aspartate 4-semialdehyde. L-Homoserine + NAD+ <=> L-Aspartate 4-semialdehyde + NADH + H+ (R01773, EC 1.1.1.3). Catalysed by homoserine dehydrogenase: C4K32_1173.
- L-Homoserine <=> L-Aspartate 4-semialdehyde. L-Homoserine + NADP+ <=> L-Aspartate 4-semialdehyde + NADPH + H+ (R01775, EC 1.1.1.3). Catalysed by homoserine dehydrogenase: C4K32_1173.

Modules complete in this genome:
- Lysine biosynthesis, succinyl-DAP pathway, aspartate => lysine (M00016)
